Pentose and glucuronate interconversions in Erysipelotrichaceae bacterium I46
Subsystem of 1834207.0 (lanl/friendlyNets), a genome-scale metabolic model of Erysipelotrichaceae bacterium I46. It holds 8 reactions and 9 genes.
The model file names no subsystems; reactions are grouped by the subsystem or pathway that their identifiers have in BiGG, VMH, KEGG or MetaCyc, so a group may be only a fragment of its pathway.

1. ATP:D-xylulose 5-phosphotransferase, EC 2.7.1.17
   D-Lyxulose + ATP → D-Xylulose5-phosphate + ADP + H+  (cytosol)
   Genes: WP_065530313.1

2. L-ribulose-5-phosphate 4-epimerase, EC 5.1.3.4
   L-ribulose-5-phosphate ⇌ D-Xylulose5-phosphate  (cytosol)
   Genes: WP_009269629.1 or WP_065530559.1 or WP_002606946.1 or WP_065530482.1

3. 3-Dehydro-L-gulonate:NADP+ 2-oxidoreductase, EC 1.1.1.130
   3-Dehydro-L-gulonate + NADP ⇌ 2,3-Dioxo-L-gulonate + NADPH + H+  (cytosol)
   Genes: WP_065530203.1

4. 3-Dehydro-L-gulonate:NAD+ 2-oxidoreductase, EC 1.1.1.130
   NAD + 3-Dehydro-L-gulonate ⇌ NADH + H+ + 2,3-Dioxo-L-gulonate  (cytosol)
   Genes: WP_065530203.1

5. L-ribulose-5-phosphate 3-epimerase, EC 5.-.-.-, 5.1.3.1, 5.1.3.22
   L-ribulose-5-phosphate ⇌ L-Xylulose 5-phosphate  (cytosol)
   Genes: WP_065530560.1

6. D-altronate hydro-lyase (2-dehydro-3-deoxy-D-gluconate-forming), EC 4.2.1.7
   D-Altronate → H2O + 2-keto-3-deoxygluconate  (cytosol)
   Genes: WP_065530605.1

7. 2-Dehydro-3-deoxy-D-gluconate:NAD+ 5-oxidoreductase, EC 1.1.1.125, 1.1.1.127
   2-keto-3-deoxygluconate + NAD ⇌ 2,5-Diketo-3-deoxy-D-gluconate + NADH + H+  (cytosol)
   Genes: WP_002608004.1

8. UTP:alpha-D-glucose-1-phosphate uridylyltransferase, EC 2.7.7.9
   UTP + Glucose-1-phosphate → PPi + UDP-glucose  (cytosol)

Genes: WP_065530313.1, WP_009269629.1, WP_065530559.1, WP_002606946.1, WP_065530482.1, WP_065530203.1, WP_002608004.1, WP_065530560.1, WP_065530605.1